DF (cumbof/muODE): L-lysine biosynthesis VI
Organism: an organism or community that the file does not name
8 reactions and 8 genes.

1. ATP:L-aspartate 4-phosphotransferase, EC 2.7.2.4
   ATP + L-Aspartate <-> ADP + 4-Phospho-L-aspartate  (cytosol)
   Genes: CP102279_1_1436 or CP102279_1_1794

2. L-Aspartate-4-semialdehyde:NADP+ oxidoreductase (phosphorylating), EC 1.2.1.11
   Phosphate + NADP + L-Aspartate4-semialdehyde <-> H+ + NADPH + 4-Phospho-L-aspartate  (cytosol)
   Genes: CP102279_1_1359

3. L-Aspartate-4-semialdehyde hydro-lyase (adding pyruvate and cyclizing), EC 4.3.3.7
   Pyruvate + L-Aspartate4-semialdehyde -> H2O + H+ + (2S,4S)-4-Hydroxy-2,3,4,5-tetrahydrodipicolinate  (cytosol)
   Genes: CP102279_1_1802

4. 2,3,4,5-Tetrahydrodipicolinate:NAD+ oxidoreductase, EC 1.17.1.8
   H+ + NADH + (2S,4S)-4-Hydroxy-2,3,4,5-tetrahydrodipicolinate -> H2O + NAD + tetrahydrodipicolinate  (cytosol)
   Genes: CP102279_1_1801

5. LL-2,6-diaminoheptanedioate:2-oxoglutarate aminotransferase, EC 2.6.1.83
   2-Oxoglutarate + LL-2,6-Diaminopimelate <-> H2O + H+ + L-Glutamate + tetrahydrodipicolinate  (cytosol)
   Genes: CP102279_1_774

6. 2,3,4,5-Tetrahydrodipicolinate:NADP+ oxidoreductase, EC 1.17.1.8
   H+ + NADPH + (2S,4S)-4-Hydroxy-2,3,4,5-tetrahydrodipicolinate -> H2O + NADP + tetrahydrodipicolinate  (cytosol)
   Genes: CP102279_1_1801

7. LL-2,6-Diaminoheptanedioate 2-epimerase, EC 5.1.1.7
   LL-2,6-Diaminopimelate <-> meso-2,6-Diaminopimelate  (cytosol)
   Genes: CP102279_1_2229 or CP102279_1_773

8. meso-2,6-diaminoheptanedioate carboxy-lyase (L-lysine-forming), EC 4.1.1.20
   H+ + meso-2,6-Diaminopimelate -> CO2 + L-Lysine  (cytosol)

Genes: CP102279_1_1436, CP102279_1_1794, CP102279_1_1359, CP102279_1_1802, CP102279_1_2229, CP102279_1_773, CP102279_1_1801, CP102279_1_774